Organism: Saccharomyces cerevisiae
Category: Metabolite Pathway / Metabolic

Reactions and transport:
1. Hydrogen Ion + Glycerone phosphate + NADPH => NADP + Glycerol 3-phosphate
2. (2E)-Hexadecenoyl-CoA + Glycerol 3-phosphate => Coenzyme A + 1-palmitoylglycerol 3-phosphate; enzyme: Glycerol-3-phosphate O-acyltransferase (GPT2, SCT1)
3. Palmityl-CoA + 1-palmitoylglycerol 3-phosphate => Coenzyme A + PA(14:0/14:1(9Z)); enzyme: oleoyl-CoA: lysophosphatidate acyltransferase (LOA1, ALE1, TGL4, SLC1, TGL5)
4. Transport: PA(14:0/14:1(9Z)) [Mitochondrial Outer Membrane] => PA(14:0/14:1(9Z)) [Inner Membrane]; transporter: Ups1/Mdm35p heterodimer (UPS1, MDM35)
5. Transport: PA(14:0/14:1(9Z)) [Endoplasmic Reticulum] => PA(14:0/14:1(9Z)) [Mitochondrial Outer Membrane]; transporter: ERMES COMPLEX (MMM1, MDM12, MDM10, MDM34)
6. PA(14:0/14:1(9Z)) + Cytidine triphosphate + Hydrogen Ion => CDP-DG(14:0/14:1(9Z)) + Pyrophosphate; enzyme: Phosphatidate cytidylyltransferase (CDS1, TAM41); EC 2.7.7.41
7. CDP-DG(14:0/14:1(9Z)) + Glycerol 3-phosphate => Cytidine monophosphate + PGP(16:0/16:0) + Hydrogen Ion; enzyme: CDP-diacylglycerol--glycerol-3-phosphate 3-phosphatidyltransferase (PGS1); EC 2.7.8.5
8. Water + PGP(16:0/16:0) => PG(16:0/16:0) + Phosphate; enzyme: Phosphatidylglycerophosphatase GEP4, mitochondrial (GEP4); EC 3.1.3.27
9. PG(16:0/16:0) + CDP-DG(20:0/22:1(9Z)) => Cytidine monophosphate + Hydrogen Ion + CL(14:0/14:1(9Z)/20:0/22:1(9Z)); enzyme: Cardiolipin synthase (CMP-forming) (CRD1); EC 2.7.8.41
10. CL(14:0/14:1(9Z)/20:0/22:1(9Z)) => CL(14:0/14:1(9Z)/20:0/22:1(9Z)) (the change is not specified)
11. CL(14:0/14:1(9Z)/20:0/22:1(9Z)) => 1-MLCL(0:0/16:0/16:0/16:0); enzyme: lipase Cldp1 (CENPK1137D_3078)
12. 1-MLCL(0:0/16:0/16:0/16:0) => 2-MLCL(16:0/16:0/16:0/0:0)
13. 2-MLCL(16:0/16:0/16:0/0:0) => 2-MLCL(16:0/16:0/16:0/0:0) (the change is not specified)
14. 2-MLCL(16:0/16:0/16:0/0:0) => CL(14:0/14:1(9Z)/20:0/22:1(9Z)); enzyme: transacylase Taz1p (CENPK1137D_1833)

Proteins:
Glycerol-3-phosphate O-acyltransferase 2 (GPT2, P36148); Glycerol-3-phosphate O-acyltransferase 1 (SCT1, P32784); acyl-CoA:lyso-phospholipid acyltransferase (ALE1, Q08548); Probable 1-acyl-sn-glycerol-3-phosphate acyltransferase (SLC1, P33333); Lipase 4 (TGL4, P36165); Lysophosphatidic acid:oleoyl-CoA acyltransferase 1 (LOA1, Q06508); Lipase 5 (TGL5, Q12043); CDP-diacylglycerol--glycerol-3-phosphate 3-phosphatidyltransferase (PGS1, P25578); Phosphatidate cytidylyltransferase, mitochondrial (TAM41, P53230); Phosphatidylglycerophosphatase GEP4, mitochondrial (GEP4, P38812); Protein UPS1, mitochondrial (UPS1, Q05776); Mitochondrial distribution and morphology protein 34 (MDM34, P53083); Phosphatidate cytidylyltransferase (CDS1, P38221); Mitochondrial distribution and morphology protein 35 (MDM35, O60200); Maintenance of mitochondrial morphology protein 1 (MMM1, P41800); Mitochondrial distribution and morphology protein 10 (MDM10, P18409); Mitochondrial distribution and morphology protein 12 (MDM12, Q92328); Cardiolipin synthase (CMP-forming) (CRD1, Q07560); lipase Cldp1 (CENPK1137D_3078, N1P9W4); transacylase Taz1p (CENPK1137D_1833, N1NWI7)

Metabolites:
(2E)-Hexadecenoyl-CoA; 1-MLCL(0:0/16:0/16:0/16:0); 1-palmitoylglycerol 3-phosphate; 2-MLCL(16:0/16:0/16:0/0:0); CDP-DG(14:0/14:1(9Z)); CDP-DG(20:0/22:1(9Z)); CL(14:0/14:1(9Z)/20:0/22:1(9Z)); Coenzyme A; Cytidine monophosphate; Cytidine triphosphate; Glycerol 3-phosphate; Glycerone phosphate; Hydrogen Ion; NADP; NADPH; PA(14:0/14:1(9Z)); PG(16:0/16:0); PGP(16:0/16:0); Palmityl-CoA; Phosphate; Pyrophosphate; Water

Summary:
The biosynthesis of cardiolipin (CL) begins in the endoplasmic reticulum. Glycerone phosphate interacts with an NADPH resulting in the release of NADP and glycerol 3-phosphate. Glycerol 3-phosphate reacts with glycerol-3-phosphate O-acyltransferase resulting in the release of 1-acyl-sn-glycerol 3-phosphate (lysophosphatidic acid or LysoPA). The resulting compound reacts with an acyl-CoA via lysophosphatidate acyltransferase, resulting in the release of a phosphatidic acid (PA or 1,2-diacyl-sn-glycerol 3-phosphate). Phosphatidic acid is transported to the mitochondrial outer membrane. Once in, it gets transported into the mitochondrial inner membrane. The phosphatidic acid reacts with cytidine triphosphate through a phosphatidate cytidyltransferase resulting in the release of a CDP-diacylglycerol (CDP-DG). The resulting compound reacts with a glycerol 3-phosphate through a CDP-diacylglycerol-glycerol-3-phosphate 3-phosphatidyltransferase resulting in the release of cytidine monophosphate and phosphatidylglycerophosphate (PGP). PGP reacts with phosphatidylglycerophosphatase GEP4 resulting in the release of phosphatidylglycerol (PG). PG reacts with a CDP-DG through a cardiolipin synthase resulting in the release of CL and cytidine monophosphate. Cardiolipin remodelling begins with the removal of an acyl chain to form 1-monolysocardiolipin (1-MLCL) via the lipase Cld1p. This is followed by the enzyme Taz1p transferring an acyl chain from a phospholipid (e.g. phosphatidylcholine) to reform cardiolipin.

References:
PMID 8196651, PMID 7961476, PMID 15210723, PMID 7476212, PMID 8789261, PMID 9169874, PMID 11544256, PMID 8196765, PMID 24374639, PMID 7608137, PMID 1332308, PMID 8972579, PMID 8203164

Pathway: Cardiolipin Biosynthesis CL(14:0/14:1(9Z)/20:0/22:1(9Z)) (SMP0007787, PW008645)